A KEGG organism pathway
Organism: Stutzerimonas stutzeri DSM 10701 (Prokaryotes > Bacteria > other Gammaproteobacteria > Stutzerimonas)
The steps and any description are KEGG's general ones. This genome's genes are matched to them by orthology.

## Genes
* PSJM300_r19377: 16S ribosomal RNA [K01977]
* PSJM300_r19379: 16S ribosomal RNA [K01977]
* PSJM300_r19381: 16S ribosomal RNA [K01977]
* PSJM300_r19383: 16S ribosomal RNA [K01977]
* PSJM300_r19385: 23S ribosomal RNA [K01980]
* PSJM300_r19387: 23S ribosomal RNA [K01980]
* PSJM300_r19389: 23S ribosomal RNA [K01980]
* PSJM300_r19391: 23S ribosomal RNA [K01980]
* PSJM300_r19369: 5S ribosomal RNA [K01985]
* PSJM300_r19371: 5S ribosomal RNA [K01985]
* PSJM300_r19373: 5S ribosomal RNA [K01985]
* PSJM300_r19375: 5S ribosomal RNA [K01985]
* rpsA (PSJM300_11390): 30S ribosomal protein S1 [K02945]
* rpsB (PSJM300_13995): 30S ribosomal protein S2 [K02967]
* rpsC (PSJM300_16895): 30S ribosomal protein S3 [K02982]
* rpsD (PSJM300_16805): 30S ribosomal protein S4 [K02986]
* rpsE (PSJM300_16840): 30S ribosomal protein S5 [K02988]
* rpsF (PSJM300_15675): 30S ribosomal protein S6 [K02990]
* PSJM300_16950: 30S ribosomal protein S7 [K02992]
* rpsH (PSJM300_16855): 30S ribosomal protein S8 [K02994]
* rpsI (PSJM300_04030): 30S ribosomal protein S9 [K02996]
* rpsJ (PSJM300_16930): 30S ribosomal protein S10 [K02946]
* PSJM300_16810: 30S ribosomal protein S11 [K02948]
* rpsL (PSJM300_16955): 30S ribosomal protein S12 [K02950]
* rpsM (PSJM300_16815): 30S ribosomal protein S13 [K02952]
* rpsN (PSJM300_16860): 30S ribosomal protein S14 [K02954]
* rpsO (PSJM300_15295): 30S ribosomal protein S15 [K02956]
* rpsP (PSJM300_04575): 30S ribosomal protein S16 [K02959]
* rpsQ (PSJM300_16880): 30S ribosomal protein S17 [K02961]
* PSJM300_15670: 30S ribosomal protein S18 [K02963]
* rpsS (PSJM300_16905): 30S ribosomal protein S19 [K02965]
* rpsT (PSJM300_16490): 30S ribosomal protein S20 [K02968]
* rpsU (PSJM300_02905): 30S ribosomal protein S21 [K02970]
* rplA (PSJM300_16980): 50S ribosomal protein L1 [K02863]
* rplB (PSJM300_16910): 50S ribosomal protein L2 [K02886]
* rplC (PSJM300_16925): 50S ribosomal protein L3 [K02906]
* rplD (PSJM300_16920): 50S ribosomal protein L4 [K02926]
* rplE (PSJM300_16865): 50S ribosomal protein L5 [K02931]
* rplF (PSJM300_16850): 50S ribosomal protein L6 [K02933]
* rplI (PSJM300_15660): 50S ribosomal protein L9 [K02939]
* rplJ (PSJM300_16975): 50S ribosomal protein L10 [K02864]
* rplK (PSJM300_16985): 50S ribosomal protein L11 [K02867]
* rplL (PSJM300_16970): 50S ribosomal protein L7/L12 [K02935]
* rplM (PSJM300_04025): 50S ribosomal protein L13 [K02871]
* rplN (PSJM300_16875): 50S ribosomal protein L14 [K02874]
* rplO (PSJM300_16830): 50S ribosomal protein L15 [K02876]
* rplP (PSJM300_16890): 50S ribosomal protein L16 [K02878]
* rplQ (PSJM300_16795): 50S ribosomal protein L17 [K02879]
* rplR (PSJM300_16845): 50S ribosomal protein L18 [K02881]
* rplS (PSJM300_04590): 50S ribosomal protein L19 [K02884]
* rplT (PSJM300_08585): 50S ribosomal protein L20 [K02887]
* PSJM300_16515: 50S ribosomal protein L21 [K02888]
* rplV (PSJM300_16900): 50S ribosomal protein L22 [K02890]
* rplW (PSJM300_16915): 50S ribosomal protein L23 [K02892]
* rplX (PSJM300_16870): 50S ribosomal protein L24 [K02895]
* PSJM300_14770: 50S ribosomal protein L25/general stress protein Ctc [K02897]
* rpmA (PSJM300_16510): 50S ribosomal protein L27 [K02899]
* rpmB (PSJM300_18705): 50S ribosomal protein L28 [K02902]
* PSJM300_16885: 50S ribosomal protein L29 [K02904]
* rpmD (PSJM300_16835): 50S ribosomal protein L30 [K02907]
* PSJM300_02685: 50S ribosomal protein L31 [K02909]
* rpmE2 (PSJM300_09240): 50S ribosomal protein L31 type B [K02909]
* rpmF (PSJM300_12725): 50S ribosomal protein L32 [K02911]
* rpmG (PSJM300_18700): 50S ribosomal protein L33 [K02913]
* rpmH (PSJM300_19240): 50S ribosomal protein L34 [K02914]
* rpmI (PSJM300_08580): 50S ribosomal protein L35 [K02916]
* PSJM300_16820: 50S ribosomal protein L36 [K02919]

The pathway described above: Ribosome - Stutzerimonas stutzeri DSM 10701
KEGG pathway psj03010
Class: Genetic Information Processing > Translation
